Lactobacillus salivarius strain KLW001 (Tjmoutinho/Lactobacillus): Porphyrin and chlorophyll metabolism
Organism: Ligilactobacillus salivarius
16 reactions and 2 genes.
The model file names no subsystems; reactions are grouped by the subsystem or pathway that their identifiers have in BiGG, VMH, KEGG or MetaCyc, so a group may be only a fragment of its pathway.

- 2 H2O + 2 ATP + 2 L-Glutamine + Cobyrinate <=> 2 ADP + 2 Phosphate + 2 L-Glutamate + 2 H+ + Cob(II)yrinate diamide in the cytosol. cobyrinate:L-glutamine amido-ligase (ADP-forming) (EC 6.3.5.11), encoded by 1624__SBML_DOTJSBML_DOT__peg_._2370.
- ATP + L-Glutamate + tRNA-Glu => PPi + AMP + H+ + L-Glutamyl-tRNA-Glu in the cytosol. L-Glutamate:tRNA(Glu) ligase (AMP-forming) (EC 6.1.1.17, 6.1.1.24), encoded by 1624__SBML_DOTJSBML_DOT__peg_._1123.
- Nicotinate ribonucleotide + Dimethylbenzimidazole => H+ + Niacin + alpha-Ribazole 5'-phosphate in the cytosol. Nicotinate-nucleotide:dimethylbenzimidazole phospho-D-ribosyltransferase (EC 2.4.2.21), no gene assigned.
- H2O + alpha-Ribazole 5'-phosphate => Phosphate + alpha-Ribazole in the cytosol. alpha-ribazole 5-phosphate phosphatase (EC 3.1.3.73), no gene assigned.
- alpha-Ribazole + Adenosylcobinamide-GDP => H+ + GMP + Calomide in the cytosol. Adenosylcobalamin 5'-phosphate synthase (EC 2.7.8.26), no gene assigned.
- 2 H2O + 4 fe3 => O2 + 4 H+ + 4 Fe2+ in the cytosol. Fe(II):oxygen oxidoreductase (EC 1.16.3.1), no gene assigned.
- Sirohydrochlorin + Fe2+ => 2 H+ + Siroheme in the cytosol. S-Adenosyl-L-methionine:uroporphyrin-III C-methyltransferase (EC 4.99.1.4), no gene assigned.
- Heme + 2 H+ => Protoporphyrin + Fe2+ in the cytosol. protoheme ferro-lyase (protoporphyrin-forming) (EC 4.99.1.1), no gene assigned.
- 6 H2O + 2 Protoporphyrin => 3 O2 + 2 ProtoporphyrinogenIX in the cytosol. Protoporphyrinogen-IX:oxygen oxidoreductase (EC 1.3.3.4), no gene assigned.
- 2 H2O + 2 CO2 + ProtoporphyrinogenIX => O2 + 2 H+ + CoproporphyrinogenIII in the cytosol. Coproporphyrinogen:oxygen oxidoreductase(decarboxylating) (EC 1.3.3.3), no gene assigned.
- 4 CO2 + CoproporphyrinogenIII => 4 H+ + UroporphyrinogenIII in the cytosol. Uroporphyrinogen-III carboxy-lyase (EC 4.1.1.37), no gene assigned.
- 2 S-Adenosyl-L-methionine + UroporphyrinogenIII => 2 S-Adenosyl-homocysteine + H+ + Precorrin 2 in the cytosol. S-Adenosyl-L-methionine:uroporphyrin-III C-methyltransferase (EC 2.1.1.107), no gene assigned.
- NAD + Precorrin 2 => NADH + 2 H+ + Sirohydrochlorin in the cytosol. S-Adenosyl-L-methionine:uroporphyrin-III C-methyltransferase (EC 1.3.1.76), no gene assigned.
- ATP + H+ + Cobinamide => Triphosphate + Adenosyl cobinamide in the cytosol. ATP:cobinamide Cobeta-adenosyltransferase (EC 2.5.1.17), no gene assigned.
- GTP + Adenosyl cobinamide => GDP + H+ + Adenosyl cobinamide phosphate in the cytosol. rxn04413 (EC 2.7.1.156), no gene assigned.
- GTP + Adenosyl cobinamide phosphate => PPi + H+ + Adenosylcobinamide-GDP in the cytosol. Adenosyl cobinamide phosphate guanyltransferase (EC 2.7.7.62), no gene assigned.

Genes: 1624__SBML_DOTJSBML_DOT__peg_._1123, 1624__SBML_DOTJSBML_DOT__peg_._2370